A KEGG organism pathway
Organism: Citrobacter freundii complex sp. CFNIH3 (Prokaryotes > Bacteria > Enterobacteria > Citrobacter)
The steps and any description are KEGG's general ones. This genome's genes are matched to them by orthology.

## Reaction sequence 1
(1) 3-Phospho-D-glycerate => 3-Phosphonooxypyruvate. 3-Phospho-D-glycerate + NAD+ <=> 3-Phosphonooxypyruvate + NADH + H+ (R01513, EC 1.1.1.95). Catalysed by D-3-phosphoglycerate dehydrogenase / 2-oxoglutarate reductase: C2U38_20740.
(2) 3-Phosphonooxypyruvate => O-Phospho-L-serine. O-Phospho-L-serine + 2-Oxoglutarate <=> 3-Phosphonooxypyruvate + L-Glutamate (R04173, EC 2.6.1.52). Catalysed by phosphoserine aminotransferase: C2U38_08640.
(3) O-Phospho-L-serine => L-Serine. O-Phospho-L-serine + H2O <=> L-Serine + Orthophosphate (R00582, EC 3.1.3.3). Catalysed by phosphoserine phosphatase: serB (C2U38_03245).

## Reaction sequence 2 (genes listed for only part of it)
(1) Formaldehyde => Glycerone. Reaction R01440. No gene is listed for this step.
(2) Glycerone => Glycerone phosphate. Reaction R01011. No gene is listed for this step.
(3) Glycerone phosphate <=> D-Fructose 1,6-bisphosphate. D-Fructose 1,6-bisphosphate <=> Glycerone phosphate + D-Glyceraldehyde 3-phosphate (R01068, EC 4.1.2.13). Catalysed by fructose-bisphosphate aldolase, class II: C2U38_20830, C2U38_26340, C2U38_26345; fructose-bisphosphate aldolase, class I: C2U38_16010.
(4) D-Fructose 1,6-bisphosphate => D-Fructose 6-phosphate. D-Fructose 1,6-bisphosphate + H2O <=> D-Fructose 6-phosphate + Orthophosphate (R00762, EC 3.1.3.11). Catalysed by fructose-1,6-bisphosphatase II: glpX (C2U38_20860), glpX (C2U38_24895); fructose-1,6-bisphosphatase I: C2U38_02200.

## Further reactions
* Glycine => L-Serine. 5,10-Methylenetetrahydrofolate + Glycine + H2O <=> Tetrahydrofolate + L-Serine (R00945, EC 2.1.2.1). Catalysed by glycine hydroxymethyltransferase: C2U38_18520.
* 2-Phospho-D-glycerate <=> Phosphoenolpyruvate. 2-Phospho-D-glycerate <=> Phosphoenolpyruvate + H2O (R00658, EC 4.2.1.11). Catalysed by enolase 1/2/3: C2U38_20110.
* Phosphoenolpyruvate => Oxaloacetate. Orthophosphate + Oxaloacetate <=> H2O + Phosphoenolpyruvate + CO2 (R00345, EC 4.1.1.31). Catalysed by phosphoenolpyruvate carboxylase: C2U38_24690.
* Oxaloacetate => (S)-Malate. (S)-Malate + NAD+ <=> Oxaloacetate + NADH + H+ (R00342, EC 1.1.1.37). Catalysed by malate dehydrogenase: C2U38_23090.
* Acetate <=> Acetyl phosphate. ATP + Acetate <=> ADP + Acetyl phosphate (R00315, EC 2.7.2.1). Catalysed by acetate kinase: C2U38_16975.
* Acetyl phosphate <=> Acetyl-CoA. Acetyl-CoA + Orthophosphate <=> CoA + Acetyl phosphate (R00230, EC 2.3.1.8). Catalysed by phosphate acetyltransferase: C2U38_16980.
* Acetate <=> Acetyl-CoA. ATP + Acetate + CoA <=> AMP + Diphosphate + Acetyl-CoA (R00235, EC 6.2.1.1). Catalysed by acetyl-CoA synthetase: acs (C2U38_23765).
* (2R)-3-Sulfolactate => 3-Sulfopyruvate. (2R)-3-Sulfolactate + NAD+ <=> 3-Sulfopyruvate + NADH + H+ (R07136, EC 1.1.1.37). Catalysed by malate dehydrogenase: C2U38_23090.
* D-Fructose 6-phosphate => D-Fructose 1,6-bisphosphate. ATP + D-Fructose 6-phosphate <=> ADP + D-Fructose 1,6-bisphosphate (R00756, EC 2.7.1.11). Catalysed by 6-phosphofructokinase 1: pfkA (C2U38_24935); 6-phosphofructokinase 2: C2U38_13495.
* L-Serine => 5,10-Methylenetetrahydromethanopterin. L-Serine + 5,6,7,8-Tetrahydromethanopterin <=> 5,10-Methylenetetrahydromethanopterin + Glycine + H2O (R09099, EC 2.1.2.1). Catalysed by glycine hydroxymethyltransferase: C2U38_18520.
* 2-Phospho-D-glycerate <=> 3-Phospho-D-glycerate (R01518, EC 5.4.2.11, 5.4.2.12). Catalysed by 2,3-bisphosphoglycerate-dependent phosphoglycerate mutase: C2U38_07830; 2,3-bisphosphoglycerate-independent phosphoglycerate mutase: C2U38_26555; 2,3-bisphosphoglycerate-dependent phosphoglycerate mutase: C2U38_03280.
* Formate => CO2. Formate + NAD+ <=> H+ + CO2 + NADH (R00519, EC 1.17.1.9). Catalysed by formate dehydrogenase major subunit: C2U38_25100, fdnG (C2U38_25105); formate dehydrogenase iron-sulfur subunit: fdxH (C2U38_25110); formate dehydrogenase subunit gamma: C2U38_25115.
* CO2 => Formate. CO2 + Hydrogen <=> Formate (R12754, EC 1.17.98.5). Catalysed by formate dehydrogenase (hydrogenase) / hydrogen-dependent carbon dioxide reductase: C2U38_13860.
* Pyruvate => Phosphoenolpyruvate. ATP + Pyruvate + H2O <=> AMP + Phosphoenolpyruvate + Orthophosphate (R00199, EC 2.7.9.2). Catalysed by pyruvate, water dikinase: C2U38_13345.
* S-(Hydroxymethyl)glutathione => S-Formylglutathione. S-(Hydroxymethyl)glutathione + NAD+ <=> S-Formylglutathione + NADH + H+ (R06983, EC 1.1.1.284). Catalysed by S-(hydroxymethyl)glutathione dehydrogenase / alcohol dehydrogenase: C2U38_11665.
* S-Formylglutathione => Formate. S-Formylglutathione + H2O <=> Formate + Glutathione (R00527, EC 3.1.2.12). Catalysed by S-formylglutathione hydrolase: fghA (C2U38_16280).
* Trimethylamine N-oxide => Trimethylamine. Trimethylamine + 2 Ferricytochrome c + H2O <=> Trimethylamine N-oxide + 2 Ferrocytochrome c + 2 H+ (R02560, EC 1.7.2.3). Catalysed by trimethylamine-N-oxide reductase (cytochrome c): C2U38_16385.

## Other genes on the map
* C2U38_16390: pentaheme c-type cytochrome TorC [K03532]
* C2U38_16380: molecular chaperone TorD [K03533]

The pathway described above: Methane metabolism - Citrobacter freundii complex sp. CFNIH3
KEGG pathway cfq00680
Class: Metabolism > Energy metabolism

## Modules complete in this genome
* Serine biosynthesis, glycerate-3P => serine (M00020)
